Glycolysis and Gluconeogenesis in Salinibacter ruber DSM 13855
Subsystem of Salinibacter ruber DSM 13855 SEED model (ModelSEED/ProjectNotebooks), a genome-scale metabolic model of Salinibacter ruber DSM 13855. It holds 5 reactions and 6 genes.

1. D-Glyceraldehyde-3-phosphate:NAD+ oxidoreductase(phosphorylating), EC 1.2.1.12
   NAD + Phosphate + Glyceraldehyde3-phosphate <-> NADH + 1,3-Bisphospho-D-glycerate  (cytosol)
   Genes: peg.1120

2. ATP:3-phospho-D-glycerate 1-phosphotransferase, EC 2.7.2.3
   ATP + H+ + 3-Phosphoglycerate <-> ADP + 1,3-Bisphospho-D-glycerate  (cytosol)
   Genes: peg.1119

3. 2-Phospho-D-glycerate 2,3-phosphomutase, EC 5.4.2.1
   2-Phospho-D-glycerate <-> 3-Phosphoglycerate  (cytosol)
   Genes: peg.2227

4. 2-Phospho-D-glycerate hydro-lyase, EC 4.2.1.11
   2-Phospho-D-glycerate <-> H2O + Phosphoenolpyruvate  (cytosol)
   Genes: peg.729

5. D-Fructose-1,6-bisphosphate 1-phosphohydrolase, EC 3.1.3.11
   H2O + D-fructose-1,6-bisphosphate -> Phosphate + H+ + D-fructose-6-phosphate  (cytosol)
   Genes: (peg.1391) or (peg.1754)